AMINOSUGAR METABOLISM in an organism or community that the file does not name
Subsystem of reduced_model_S20 (LewisLabUCSD/iCHO3K), a genome-scale metabolic model of an organism or community that the file does not name. It holds 25 reactions and 26 genes.

1. Transport reaction (r1375)
   chitobiose [extracellular space] -> chitobiose [lysosome]

2. beta-N-acetylhexosaminidase (r0013), EC 3.2.1.52
   chitobiose + h2o -> 2 n-acetyl-d-glucosamine  (lysosome)
   Genes: (Hexa and LOC100756663) or (Hexa and LOC100766960) or (Hexa and LOC100756951)

3. N-acetylgalactosamine kinase (ACGALK), EC 2.7.1.157, 2.7.1.162
   atp c10h12n5o13p3 + n-acetyl-d-galactosamine -> H+ + adp c10h12n5o10p2 + n-acetyl-d-galactosamine 1-phosphate  (cytosol)
   Genes: Galk2

4. UDP-N-acetylgalactosamine diphosphorylase (UAGALDP), EC 2.7.7.83
   H+ + Uridine 5'-triphosphate + n-acetyl-d-galactosamine 1-phosphate -> diphosphate + udp-n-acetyl-d-galactosamine  (cytosol)
   Genes: Uap1 or Uap1l1

5. UDP-N-acetylglucosamine 4-epimerase (UAG4E), EC 5.1.3.2, 5.1.3.7
   udp-n-acetyl-d-glucosamine <-> udp-n-acetyl-d-galactosamine  (cytosol)
   Genes: Gale or LOC100759306

6. N-acetylgalactosamine kinase (ITP) (ACGALK2)
   itp c10h11n4o14p3 + n-acetyl-d-galactosamine -> H+ + idp c10h11n4o11p2 + n-acetyl-d-galactosamine 1-phosphate  (cytosol)
   Genes: Galk2

7. N-acetylglucosamine kinase (ACGAMK), EC 2.7.1.59
   atp c10h12n5o13p3 + n-acetyl-d-glucosamine -> H+ + adp c10h12n5o10p2 + n-acetyl-d-glucosamine 6-phosphate  (cytosol)
   Genes: Nagk

8. phosphoacetylglucosamine mutase (ACGAMPM), EC 5.4.2.3
   n-acetyl-d-glucosamine 6-phosphate <-> n-acetyl-d-glucosamine 1-phosphate  (cytosol)
   Genes: Pgm3

9. UDP-N-acetylglucosamine diphosphorylase (UAGDP), EC 2.7.7.23
   H+ + Uridine 5'-triphosphate + n-acetyl-d-glucosamine 1-phosphate -> diphosphate + udp-n-acetyl-d-glucosamine  (cytosol)
   Genes: Uap1 or Uap1l1

10. UDP-N-acetyl-D-glucosamine 2-epimerase (Hydrolysis) (UAG2EMAi)
   h2o + udp-n-acetyl-d-glucosamine -> H+ + udp c9h11n2o12p2 + n-acetyl-d-mannosamine  (cytosol)
   Genes: Gne

11. N-acetyl-D-mannosamine kinase (AMANK), EC 2.7.1.60
   atp c10h12n5o13p3 + n-acetyl-d-mannosamine -> H+ + adp c10h12n5o10p2 + n-acetyl-d-mannosamine 6-phosphate  (cytosol)
   Genes: Gne or Nagk

12. N-Acetylneuraminate 9-phosphate pyruvate-lyase (pyruvate-phosphorylating) (ACNAM9PL), EC 2.5.1.57
   h2o + phosphoenolpyruvate + n-acetyl-d-mannosamine 6-phosphate -> phosphate + n-acetylneuraminate 9-phosphate  (cytosol)
   Genes: Nans

13. N-Acetylneuraminate 9-phosphate phosphohydrolase (ACNAMPH), EC 3.1.3.29
   h2o + n-acetylneuraminate 9-phosphate -> phosphate + n-acetylneuraminate  (cytosol)
   Genes: Nanp

14. CMP sialic acid synthase (CMPSAS)
   ctp c9h12n3o14p3 + n-acetylneuraminate -> diphosphate + cmp-n-acetylneuraminate  (cytosol)
   Genes: Cmas

15. N-acetylglucosamine-6-phosphate deacetylase (AGDC), EC 3.5.1.25
   h2o + n-acetyl-d-glucosamine 6-phosphate -> acetate + d-glucosamine 6-phosphate  (cytosol)
   Genes: Amdhd2

16. N-acetylglucosamine-6-phosphate synthase (ACGAM6PSi)
   acetyl-coa + d-glucosamine 6-phosphate -> H+ + CoA + n-acetyl-d-glucosamine 6-phosphate  (cytosol)
   Genes: Gnpnat1

17. glucosamine-6-phosphate deaminase (G6PDA), EC 3.5.99.6
   h2o + d-glucosamine 6-phosphate -> ammonium + d-fructose 6-phosphate  (cytosol)
   Genes: Gnpda2 or Gnpda1

18. N-Acetylneuraminate 9-phosphate pyruvate-lyase (pyruvate-phosphorylating) (ACNAM9PL2)
   h2o + phosphoenolpyruvate + d-mannose 6-phosphate -> phosphate + 2-keto-3-deoxy-d-glycero-d-galactononic acid 9-phosphate  (cytosol)
   Genes: Nans

19. 2-keto-3deoxy-D-glycero-D-galactononic acid phosphohydrolase (KDNH)
   h2o + 2-keto-3-deoxy-d-glycero-d-galactononic acid 9-phosphate -> phosphate + 2-keto-3-deoxy-d-glycero-d-galactononic acid  (cytosol)

20. CMP sialic acid synthase, nuclear (CMPSASn), EC 2.7.7.43
   n-acetylneuraminate + ctp c9h12n3o14p3 -> diphosphate + cmp-n-acetylneuraminate  (nucleus)
   Genes: Cmas

21. hexokinase (D-glucosamine:ATP) (HEX10), EC 2.7.1.1, 2.7.1.8
   atp c10h12n5o13p3 + d-glucosamine -> H+ + adp c10h12n5o10p2 + d-glucosamine 6-phosphate  (cytosol)
   Genes: Gck or Hk1 or Hk2 or Hk3 or Hkdc1

22. UDP-D-Glucuronate Carboxy-Lyase (UDP-D-Xylose-Forming) (HMR_4124)
   H+ + udp-d-glucuronate -> co2 + udp-d-xylose  (endoplasmic reticulum)
   Genes: Uxs1

23. Glycolysis / Glyconeogenesis EC:2.7.1.1 (r0363)
   itp c10h11n4o14p3 + d-glucosamine -> H+ + idp c10h11n4o11p2 + d-glucosamine 6-phosphate  (cytosol)
   Genes: Hk1 or Hk2 or Hk3

24. Glycolysis / Glyconeogenesis EC:2.7.1.1 (r0364)
   datp c10h12n5o12p3 + d-glucosamine -> H+ + dadp c10h12n5o9p2 + d-glucosamine 6-phosphate  (cytosol)
   Genes: Hk1 or Hk2 or Hk3

25. GDP-L-fucose:NADP+ 4-oxidoreductase (3,5-epimerizing) Fructose and mannose metabolism EC:1.1.1.271 (r0782)
   H+ + NADH + gdp-4-dehydro-6-deoxy-d-mannose -> NAD+ + gdp-l-fucose  (cytosol)
   Genes: Gfus

Genes: Hexa, LOC100756663, LOC100766960, LOC100756951, Galk2, Gnpnat1, Nagk, Pgm3, Nans, Nanp, Amdhd2, Gne, Cmas, Gnpda2, Gnpda1, Gck, Hk1, Hk2, Hk3, Hkdc1, Uxs1, Gfus, Gale, LOC100759306, Uap1, Uap1l1